Valine, leucine and isoleucine biosynthesis in an organism or community that the file does not name
Subsystem of iJV803_M_album_BG8_GEM_R_full_version_updated (bgreen0202/Biol499), a genome-scale metabolic model of an organism or community that the file does not name. It holds 10 reactions and 6 genes.
The model file names no subsystems; reactions are grouped by the subsystem or pathway that their identifiers have in BiGG, VMH, KEGG or MetaCyc, so a group may be only a fragment of its pathway.

1. (S)-2-Aceto-2-hydroxybutanoate:NADP+ oxidoreductase (isomerizing), EC 1.1.1.86, 5.4.99.3
   2-Aceto-2-hydroxybutanoate-c ⇌ R-3-Hydroxy-3-methyl-2-oxopentanoate-c  (cytosol)
   Genes: Malb_1575 or Malb_1575

2. (R)-2,3-Dihydroxy-3-methylpentanoate:NADP+ oxidoreductase, EC 1.1.1.86
   NADP-c + 2-3-Dihydroxy-3-methylvalerate-c ⇌ H-e + NADPH-c + R-3-Hydroxy-3-methyl-2-oxopentanoate-c  (cytosol)
   Genes: Malb_1575 or Malb_1575

3. 3-Isopropylmalate:NAD+ oxidoreductase, EC 1.1.1.85
   NAD-c + 3-Isopropylmalate-c ⇌ H-e + NADH-c + 2-isopropyl-3-oxosuccinate-c  (cytosol)
   Genes: Malb_4 or Malb_4

4. 2-Oxo-4-methyl-3-carboxypentanoate decarboxylation
   H-e + 2-isopropyl-3-oxosuccinate-c → CO2-e + 4MOP-c  (cytosol)
   Genes: Malb_4

5. rxn00735, EC 1.1.1.85
   NADH-c + CO2-e + 2-Oxobutyrate-c ⇌ NAD-c + D-erythro-3-Methylmalate-c  (cytosol)
   Genes: Malb_4

6. (R)-2,3-Dihydroxy-3-methylbutanoate:NADP+ oxidoreductase, EC 1.1.1.86
   NADP-c + 2-3-Dihydroxy-isovalerate-c ⇌ H-e + NADPH-c + 2-Oxo-3-hydroxyisovalerate-c  (cytosol)
   Genes: Malb_1575 or Malb_1575

7. 3-Isopropylmalate hydro-lyase, EC 4.2.1.33
   3-Isopropylmalate-c ⇌ H2O-e + 2-Isopropylmaleate-c  (cytosol)
   Genes: Malb_1805 or Malb_1656 or (Malb_1656 and Malb_1805)

8. 2-Isopropylmalate hydro-lyase, EC 4.2.1.33
   2-Isopropylmalate-c ⇌ H2O-e + 2-Isopropylmaleate-c  (cytosol)
   Genes: Malb_1805 or Malb_1656 or (Malb_1656 and Malb_1805)

9. 3-Carboxy-3-hydroxy-4-methylpentanoate 3-methyl-2-oxobutanoate-lyase, EC 2.3.3.13, 4.1.3.12
   H2O-e + Acetyl-CoA-c + 3-Methyl-2-oxobutanoate-c → H-e + CoA-c + 2-Isopropylmalate-c  (cytosol)
   Genes: Malb_2110

10. (R)-2,3-Dihydroxy-3-methylpentanoate hydro-lyase, EC 4.2.1.9
   2-3-Dihydroxy-3-methylvalerate-c → H2O-e + 3MOP-c  (cytosol)
   Genes: Malb_1322

Genes: Malb_2110, Malb_1575, Malb_1805, Malb_1656, Malb_4, Malb_1322